adenine and adenosine salvage III in an organism or community that the file does not name
Subsystem of Cecum.out.p_ctg.gfa.seq.fa.len.linear.fa.bin.852 (ParkinsonLab/ChickenGIT_modeling), a genome-scale metabolic model of an organism or community that the file does not name. It holds 18 reactions and 3 genes.

reaction | equation | compartment | EC | gene rule | PMID
Adenosine:phosphate alpha-D-ribosyltransferase | Phosphate + Adenosine ⇌ Adenine + Ribose 1-phosphate | cytosol | 2.4.2.1 | sequence_4_227075_227779 | -
AMP:diphosphate phospho-D-ribosyltransferase | PRPP + Adenine → H+ + PPi + AMP | cytosol | 2.4.2.8 | sequence_4_78033_79955 | -
Deoxyadenosine:orthophosphate ribosyltransferase | Phosphate + Deoxyadenosine ⇌ Adenine + deoxyribose-1-phosphate | cytosol | 2.4.2.1 | sequence_4_227075_227779 | -
Deoxyguanosine:orthophosphate ribosyltransferase | Phosphate + Deoxyguanosine ⇌ Guanine + deoxyribose-1-phosphate | cytosol | 2.4.2.2, 2.4.2.4 | sequence_4_187605_188801 or sequence_4_227075_227779 | -
GMP:diphosphate 5-phospho-alpha-D-ribosyltransferase | PRPP + Guanine → H+ + PPi + GMP | cytosol | 2.4.2.8 | sequence_4_78033_79955 | -
guanosine:phosphate alpha-D-ribosyltransferase | Phosphate + Guanosine ⇌ Ribose 1-phosphate + Guanine | cytosol | 2.4.2.1 | sequence_4_227075_227779 | -
inosine:phosphate alpha-D-ribosyltransferase | Phosphate + Inosine ⇌ Ribose 1-phosphate + HYXN | cytosol | 2.4.2.1 | sequence_4_227075_227779 | -
IMP:diphosphate phospho-D-ribosyltransferase | PRPP + HYXN → H+ + PPi + IMP | cytosol | 2.4.2.8 | sequence_4_78033_79955 | -
Deoxyinosine:orthophosphate ribosyltransferase | Phosphate + Deoxyinosine ⇌ HYXN + deoxyribose-1-phosphate | cytosol | 2.4.2.2, 2.4.2.4 | sequence_4_187605_188801 or sequence_4_227075_227779 | -
deoxyuridine:orthophosphate 2-deoxy-D-ribosyltransferase | Phosphate + Deoxyuridine ⇌ Uracil + deoxyribose-1-phosphate | cytosol | 2.4.2.2, 2.4.2.4 | sequence_4_187605_188801 or sequence_4_227075_227779 | -
purine-nucleoside:phosphate ribosyltransferase | Phosphate + Nebularine ⇌ Ribose 1-phosphate + Purine | cytosol | 2.4.2.1 | sequence_4_227075_227779 | -
N-Ribosylnicotinamide:orthophosphate ribosyltransferase | Phosphate + N-Ribosylnicotinamide → H+ + Ribose 1-phosphate + Nicotinamide | cytosol | 2.4.2.1 | sequence_4_227075_227779 | -
Nicotinate D-ribonucleoside:orthophosphate ribosyltransferase | Phosphate + Nicotinate D-ribonucleoside → H+ + Ribose 1-phosphate + Niacin | cytosol | 2.4.2.1 | sequence_4_227075_227779 | -
Xanthosine:orthophosphate ribosyltransferase | Phosphate + Xanthosine → Ribose 1-phosphate + XAN | cytosol | 2.4.2.1 | sequence_4_227075_227779 | -
XMP:pyrophosphate phosphoribosyltransferase | PRPP + XAN → H+ + PPi + XMP | cytosol | 2.4.2.8 | sequence_4_78033_79955 | -
6-thioinosine 5'-monophosphate:diphosphate phospho-D-ribosyltransferase | PRPP + Mercaptopurine ⇌ PPi + 6-Thioinosine 5'-monophosphate | cytosol | 2.4.2.8 | sequence_4_78033_79955 | -
6-methylthiopurine 5'-monophosphate ribonucleotide:diphosphate phospho-D-ribosyltransferase | PRPP + 6-Methylmercaptopurine → PPi + 6-Methylthioinosine-5'-monophosphate | cytosol | 2.4.2.8 | sequence_4_78033_79955 | -
6-thioguanosine monophosphate:diphosphate phospho-D-ribosyltransferase | PRPP + Thioguanine ⇌ PPi + 6-Thioguanosine monophosphate | cytosol | 2.4.2.8 | sequence_4_78033_79955 | -